Terpenoid backbone biosynthesis in Natrinema pellirubrum (strain DSM 15624 / JCM 10476 / NCIMB 786)
Subsystem of Path2Models BMID000000142213, a genome-scale metabolic model of Natrinema pellirubrum (strain DSM 15624 / JCM 10476 / NCIMB 786). It holds 13 reactions and 17 genes.
The model assigns no subsystems; reactions are grouped by the KEGG pathway of their KEGG reaction, so a group may be only a fragment of its pathway. Arrows are two-way because the pipeline did not curate directions.

- H(+) + CoA + (3S)-3-hydroxy-3-methylglutaryl-CoA(5-) <=> acetoacetyl-CoA(4-) + H2O + acetyl-CoA(4-) in the intracellular. acetyl-CoA:acetoacetyl-CoA C-acetyltransferase (thioester-hydrolysing, carboxymethyl-forming) (EC 2.3.3.10, 4.1.3.5), encoded by hmgB [Natpe_1579] or NATPE_RS10395 [Natpe_2217].
- CoA + acetoacetyl-CoA(4-) <=> 2 acetyl-CoA(4-) in the intracellular. Acetyl-CoA:acetyl-CoA C-acetyltransferase (EC 2.3.1.16, 2.3.1.9), encoded by NATPE_RS10390 [Natpe_2216] or NATPE_RS11870 [Natpe_2523] or NATPE_RS13400 [Natpe_2845] or NATPE_RS16795 [Natpe_3551].
- H(+) + (R)-5-phosphonatomevalonate(3-) + ADP <=> ATP + (R)-mevalonate in the intracellular. ATP:(R)-mevalonate 5-phosphotransferase (EC 2.7.1.36), encoded by mvk [Natpe_1688].
- 2 H(+) + (3S)-3-hydroxy-3-methylglutaryl-CoA(5-) + 2 NADPH <=> CoA + (R)-mevalonate + 2 NADP(+) in the intracellular. (R)-Mevalonate:NADP+ oxidoreductase (CoA acylating) (EC 1.1.1.34), encoded by hmgA [Natpe_3461].
- 2 H(+) + 2 NADH(2-) + (3S)-3-hydroxy-3-methylglutaryl-CoA(5-) <=> CoA + (R)-mevalonate + 2 NAD(+) in the intracellular. (R)-Mevalonate:NAD+ oxidoreductase (CoA-acetylating) (EC 1.1.1.88), encoded by hmgA [Natpe_3461].
- Dimethylallyl diphosphate <=> Isopentenyl diphosphate in the intracellular. Isopentenyl-diphosphate delta3-delta2-isomerase (EC 5.3.3.2), encoded by fni [Natpe_1301] or NATPE_RS15850 [Natpe_3354].
- H(+) + CO(2) + ADP + Isopentenyl diphosphate + phosphate <=> ATP + (R)-Mevalonate-5-diphosphate in the intracellular. ATP:(R)-5-diphosphomevalonate carboxy-lyase (adding ATP; isopentenyl-diphosphate-forming) (EC 4.1.1.33), encoded by mvaD [Natpe_2790].
- Dimethylallyl diphosphate + Isopentenyl diphosphate <=> Geranyl diphosphate + diphosphate(3-) in the intracellular. GPPSYN-RXN (EC 2.5.1.1, 2.5.1.10, 2.5.1.29), encoded by NATPE_RS01885 [Natpe_0389] or idsA3 [Natpe_1697] or NATPE_RS13135 [Natpe_2785].
- Geranyl diphosphate + Isopentenyl diphosphate <=> diphosphate(3-) + Farnesyl diphosphate in the intracellular. Geranyl-diphosphate:isopentenyl-diphosphate geranyltrans-transferase (EC 2.5.1.1, 2.5.1.10, 2.5.1.29), encoded by NATPE_RS01885 [Natpe_0389] or idsA3 [Natpe_1697] or NATPE_RS13135 [Natpe_2785].
- Farnesyl diphosphate + 8 Isopentenyl diphosphate <=> 8 diphosphate(3-) + Undecaprenyl diphosphate in the intracellular. (2E,6E)-farnesyl-diphosphate:isopentenyl-diphosphate cistransferase (adding 8 isopentenyl units) (EC 2.5.1.31), encoded by NATPE_RS02825 [Natpe_0581].
- Farnesyl diphosphate + Isopentenyl diphosphate <=> diphosphate(3-) + Geranylgeranyl diphosphate in the intracellular. trans,trans-Farnesyl-diphosphate:isopentenyl-diphosphate farnesyltranstransferase (EC 2.5.1.29), encoded by NATPE_RS01885 [Natpe_0389] or idsA3 [Natpe_1697] or NATPE_RS13135 [Natpe_2785].
- H(+) + Geranylgeranyl diphosphate + 7 Isopentenyl diphosphate <=> 7 diphosphate(3-) + tritrans,heptacis-undecaprenyl diphosphate in the intracellular. geranylgeranyl-diphosphate:isopentenyl-diphosphate cistransferase (adding 7 isopentenyl units) (EC 2.5.1.89), encoded by uppS [Natpe_0579].
- H2O + S-Farnesyl protein <=> a peptide + Protein C-terminal S-farnesyl-L-cysteine in the intracellular. CAAX protease (EC 3.4.22.-, 3.4.24.84), encoded by NATPE_RS14215 [Natpe_3014].